One subsystem of AGORA2 Treponema denticola ASLM, a genome-scale metabolic model of Treponema denticola ASLM, version 2.01: 3 reactions and 1 gene.

- Water + Melibiose → D-Galactose + D-glucose in the cytosol. a-galactosidase (melibiose) (EC 3.2.1.22), encoded by HMPREF9729_RS11160. MetaNetX MNXR93706.
- Water + Stachyose ⇌ D-Galactose + Raffinose in the cytosol. a-galactosidase (stachyose) (EC 3.2.1.22), encoded by HMPREF9729_RS11160. MetaNetX MNXR35877.
- Water + Raffinose → D-Galactose + Sucrose in the cytosol. Raffinose galactohydrolase (EC 3.2.1.22), encoded by HMPREF9729_RS11160. MetaNetX MNXR32322.

Subsystem: Plant polysaccharide degradation